One subsystem of Model Exported from COBRA Toolbox (emilpaulitz/PCM), a genome-scale metabolic model of an organism or community that the file does not name: 6 reactions and 1 gene.

- H2O, water + L-Arginine + 0.00931979 prot_Q9ZPF5 => L-Ornithine + Urea in the chloroplast. L-arginine amidinohydrolase (EC 3.5.3.1), encoded by At4g08870. Rhea 20569, 20570; KEGG R00551; MetaNetX MNXR95945. Imported from aragem model, gpr from Uniprot
- L-Ornithine + Urea + 0.00931979 prot_Q9ZPF5 => H2O, water + L-Arginine in the chloroplast. L-arginine amidinohydrolase (reversible) (EC 3.5.3.1), encoded by At4g08870. Rhea 20569, 20570; KEGG R00551; MetaNetX MNXR95945. Imported from aragem model, gpr from Uniprot
- H2O, water + H+, proton + (S)-1-pyrroline-5-carboxylate => L-glutamic in the chloroplast. (spontaneous) (reversible), no gene assigned. Rhea 28234, 28235; KEGG R03314; MetaNetX MNXR153703.
- Glutamate + L-glutamic + 0.44804 prot_standard => alpha-Ketoglutarate, 2-Oxoglutarate + L-Ornithine + H+, proton in the chloroplast. L-ornithine:2-oxo-acid aminotransferase (reversible) (EC 2.6.1.13), no gene assigned. Rhea 25160, 25161; KEGG R00667; MetaNetX MNXR102220. Evidence and GPR from Uniprot or BRENDA
- alpha-Ketoglutarate, 2-Oxoglutarate + L-Ornithine + H+, proton + 0.44804 prot_standard => Glutamate + L-glutamic in the chloroplast. L-ornithine:2-oxo-acid aminotransferase (EC 2.6.1.13), no gene assigned. Rhea 25160, 25161; KEGG R00667; MetaNetX MNXR102220. Evidence and GPR from Uniprot or BRENDA
- L-glutamic => H2O, water + H+, proton + (S)-1-pyrroline-5-carboxylate in the chloroplast. (spontaneous), no gene assigned. Rhea 28234, 28235; KEGG R03314; MetaNetX MNXR153703.

Subsystem: MetaCyc:L-Ndelta-acetylornithine biosynthesis